GCA_000011065.1 (dienerlab/2026_strain_course): glycogen biosynthesis I (from ADP-D-Glucose)
Organism: an organism or community that the file does not name
7 reactions and 2 genes.

- Glucose-1-phosphate ⇌ D-glucose-6-phosphate in the cytosol. alpha-D-Glucose 1-phosphate 1,6-phosphomutase (EC 5.4.2.2), encoded by AE015928_1_1586. KEGG R08639; MetaNetX MNXR102548.
- Ribose 1-phosphate ⇌ ribose-5-phosphate in the cytosol. D-Ribose 1,5-phosphomutase (EC 5.4.2.2), encoded by AE015928_1_1586. MetaNetX MNXR106810.
- alpha-D-Hexose 1-phosphate ⇌ alpha-D-Hexose 6-phosphate in the cytosol. alpha-D-Hexose 1-phosphate 1,6-phosphomutase (EC 5.4.2.2), encoded by AE015928_1_1586. KEGG R03319; MetaNetX MNXR108091.
- branching glycogen → Glycogen in the cytosol. 1,4-alpha-glucan branching enzyme (glycogen -> bglycogen) (EC 2.4.1.18), encoded by AE015928_1_792.
- Amylose ⇌ Glycogen in the cytosol. 1,4-alpha-glucan branching enzyme (EC 2.4.1.18), encoded by AE015928_1_792.
- Glucose-1-phosphate ⇌ beta-D-Glucose 6-phosphate in the cytosol. alpha-D-glucose 1,6-phosphomutase (EC 5.4.2.2), encoded by AE015928_1_1586.
- Ribose 1-phosphate ⇌ alpha-D-Ribose 5-phosphate in the cytosol. D-Ribose 1,5-phosphomutase (EC 5.4.2.2), encoded by AE015928_1_1586.